Model Exported from COBRA Toolbox (Bhagyasri20/Bhagya-sri_projects): Transport, extracellular (part 1 of 14)
Organism: Homo sapiens
1804 reactions and 254 genes.

1. Transport of Xenobiotic (24NPHte)
   2-Hydroxy-4-Nitrophenolate [extracellular] <=> 2-Hydroxy-4-Nitrophenolate [cytoplasm]
   Note: unknown mechanism, related cyp P450 metabolism reactions NJ. Steriods transported by free diffusion

2. 3, 4-Dihydroxyphenylethyleneglycol Transport (Diffusion) (34DHOXPEGt)
   3,4-Dihydroxyphenylethyleneglycol [cytoplasm] <=> 3,4-Dihydroxyphenylethyleneglycol [extracellular]
   Evidence: PMID 7473774

3. 3, 4-Dihydroxy-L-Phenylalanine Transport (34DHPHEt)
   L-Dopa [extracellular] <=> L-Dopa [cytoplasm]
   Genes: SLC16A10
   Evidence: PMID 11827462

4. 3Mlda Extracellular Transport via Diffusion (3MLDAt)
   3-Methylimidazoleacetic Acid [cytoplasm] <=> 3-Methylimidazoleacetic Acid [extracellular]
   Evidence: PMID 11411609

5. Transport of Xenobiotic (4HDEBRISOQUINEte)
   4-Hydroxy Debrisoquine [extracellular] <=> 4-Hydroxy Debrisoquine [cytoplasm]
   Note: unknown mechanism, related cyp P450 metabolism reactions NJ

6. 4-Methylpentanal Transport (4MPTNLte)
   4-Methylpentanal [cytoplasm] <=> 4-Methylpentanal [extracellular]
   Evidence: PMID 8428987

7. Transport of Xenobiotic (4NPHSFte)
   4-Nitrophenyl Sulfate [extracellular] <=> 4-Nitrophenyl Sulfate [cytoplasm]
   Evidence: PMID 9344226
   Note: unknown mechanism, related cyp P450 metabolism reactions NJ. Biochemical, Rat

8. Transport of Xenobiotic (4NPHte)
   4-Nitrophenolate [extracellular] <=> 4-Nitrophenolate [cytoplasm]
   Evidence: PMID 8385949, 9219629
   Note: unknown mechanism, related cyp P450 metabolism reactions NJ. Physiological, Rat

9. 4-Pyridoxal Secretion (4PYRDX)
   H2O [cytoplasm] + ATP [cytoplasm] + 4-Pyridoxate [cytoplasm] => H+ [cytoplasm] + ADP [cytoplasm] + Orthophosphate [cytoplasm] + 4-Pyridoxate [extracellular]
   Evidence: PMID 6380540
   Note: IT Reaction correct??? (active transport)

10. Sulfonated Testosterone Transport (5ADTSTSTERONESte)
   5Alpha-Dihydrotestosterone Sulfate [cytoplasm] <=> 5Alpha-Dihydrotestosterone Sulfate [extracellular]
   Note: unknown mechanism - presumed excretion of sulfonated testosterone NJ

11. 5-Formyltetrahydrofolate Transport via Anion Exchange (5FTHFt2)
   H2O [cytoplasm] + 5-Formyltetrahydrofolate [extracellular] <=> H2O [extracellular] + 5-Formyltetrahydrofolate [cytoplasm]
   Genes: SLC19A1 or SLC19A1
   Evidence: PMID 11375437, 14770311

12. 5-Hydroxy-L-Tryptophan Secretion via Secretory Vesicle (ATP Driven) (5HTRPVESSEC), EC 1.13.11.52
   H2O [cytoplasm] + ATP [cytoplasm] + 5-Hydroxy-L-Tryptophan [cytoplasm] => H+ [cytoplasm] + ADP [cytoplasm] + Orthophosphate [cytoplasm] + 5-Hydroxy-L-Tryptophan [extracellular]
   Genes: SLC18A1 or SLC18A2
   Evidence: PMID 12827358, 15383652

13. 5-Methyltetrahydrofolate Transport via Receptor Binding And Protolysis (5MTHFt)
   5-Methyltetrahydrofolate [extracellular] <=> 5-Methyltetrahydrofolate [cytoplasm]
   Genes: FOLR1 or FOLR1 or FOLR1 or FOLR1 or FOLR3 or FOLR1 or FOLR1
   Evidence: PMID 15094208

14. 5-Methyltetrahydrofolate Transport via Anion Exchange (5MTHFt2)
   H2O [cytoplasm] + 5-Methyltetrahydrofolate [extracellular] <=> H2O [extracellular] + 5-Methyltetrahydrofolate [cytoplasm]
   Genes: SLC19A1 or SLC19A1
   Evidence: PMID 11375437, 14770311

15. Hydroxylated Testosterone Transport (6HTSTSTERONEte)
   6-Beta-Hydroxy Testosterone [cytoplasm] <=> 6-Beta-Hydroxy Testosterone [extracellular]
   Note: unknown mechanism, inactivated testosterone needs to be exported NJ

16. 4-Aminobutyrate Reversible Transport in via Sodium Symport (1:2) (ABUTt4_2_r)
   2 Sodium [extracellular] + 4-Aminobutanoate [extracellular] <=> 2 Sodium [cytoplasm] + 4-Aminobutanoate [cytoplasm]
   Genes: SLC6A1 or SLC6A11 or SLC6A13 or SLC6A12
   Evidence: PMID 12719981

17. GABA Transport by Bgt (GABABGTtc)
   Sodium [extracellular] + 4-Aminobutanoate [extracellular] + Chloride [extracellular] <=> Sodium [cytoplasm] + 4-Aminobutanoate [cytoplasm] + Chloride [cytoplasm]
   Genes: SLC6A12

18. Transport of 4-Aminobutyrate  via Proton Symport, Reversible (ABUTt2r)
   H+ [extracellular] + 4-Aminobutanoate [extracellular] <=> H+ [cytoplasm] + 4-Aminobutanoate [cytoplasm]
   Genes: SLC36A1
   Evidence: PMID 11390972, 11959859

19. Transport of Glycine   via Sodium And Chloride Symport (2:1:1), Reversible (GLYt7_211_r)
   2 Sodium [extracellular] + Glycine [extracellular] + Chloride [extracellular] <=> 2 Sodium [cytoplasm] + Glycine [cytoplasm] + Chloride [cytoplasm]
   Genes: SLC6A9 or SLC6A9
   Evidence: PMID 12719981

20. Bicarbonate Transport (Cl-/Hco3- Exchange) (HCO3_CLt)
   Bicarbonate [extracellular] + Chloride [cytoplasm] <=> Bicarbonate [cytoplasm] + Chloride [extracellular]
   Genes: SLC4A2 or SLC4A9 or SLC4A1 or SLC4A3 or SLC4A3
   Evidence: PMID 11302728, 12027221, 14722772

21. Chloride Transport via Formate Antiport (CLFORtex)
   Chloride [extracellular] + 2 Formate [cytoplasm] => Chloride [cytoplasm] + 2 Formate [extracellular]
   Genes: SLC26A4
   Evidence: PMID 12759755

22. K+-Cl- Symporter (NH4+) (KCC2t)
   Ammonium [extracellular] + Chloride [extracellular] <=> Ammonium [cytoplasm] + Chloride [cytoplasm]
   Genes: SLC12A4 or SLC12A7 or SLC12A6
   Evidence: PMID 10187864, 10347194, 10600773, 121106695, 12657561, 8663127

23. K+-Cl- Symport (KCCt)
   Potassium [extracellular] + Chloride [extracellular] <=> Potassium [cytoplasm] + Chloride [cytoplasm]
   Genes: SLC12A7 or SLC12A5 or SLC12A6 or SLC12A4
   Evidence: PMID 10187864, 10347194, 10600773, 121106695, 12657561, 12739168, 8663127

24. Na+-K+-Cl- Symport (NH4+) (NKCC2t)
   Sodium [extracellular] + Ammonium [extracellular] + 2 Chloride [extracellular] <=> Ammonium [cytoplasm] + Sodium [cytoplasm] + 2 Chloride [cytoplasm]
   Genes: SLC12A1 or SLC12A2
   Evidence: PMID 10617769, 12657561, 12739168, 7629105, 8640224

25. Na+-K+-Cl- Symport (NKCCt)
   Sodium [extracellular] + Potassium [extracellular] + 2 Chloride [extracellular] <=> Sodium [cytoplasm] + Potassium [cytoplasm] + 2 Chloride [cytoplasm]
   Genes: SLC12A1 or SLC12A2
   Evidence: PMID 10617769, 12657561, 12739168, 7629105, 8640224

26. Sulfate Transport via Chloride Antiport (2:1) (SO4CLtex2)
   Chloride [cytoplasm] + 2 Sulfate [extracellular] => Chloride [extracellular] + 2 Sulfate [cytoplasm]
   Genes: SLC26A6 or SLC26A6 or SLC26A6
   Evidence: PMID 12759755

27. Chloride Transport via Bicarbonate Antiport (2:1) (CLHCO3tex2)
   Bicarbonate [cytoplasm] + 2 Chloride [extracellular] => Bicarbonate [extracellular] + 2 Chloride [cytoplasm]
   Genes: SLC26A6 or SLC26A6 or SLC26A6
   Evidence: PMID 12759755

28. Betaine Transport by Bgt (BETBGTtc)
   Sodium [extracellular] + Chloride [extracellular] + Glycine Betaine [extracellular] <=> Sodium [cytoplasm] + Glycine Betaine [cytoplasm] + Chloride [cytoplasm]
   Genes: SLC6A12

29. Transport of L-Cysteate, Taurine Transport System (LCYSTt)
   2 Sodium [extracellular] + Chloride [extracellular] + L-Cysteic Acid [extracellular] <=> L-Cysteic Acid [cytoplasm] + 2 Sodium [cytoplasm] + Chloride [cytoplasm]
   Evidence: PMID 4716833

30. Betaine Transport (Sodium Symport) (2:1) (GLYBt4_2_r)
   2 Sodium [extracellular] + Glycine Betaine [extracellular] <=> 2 Sodium [cytoplasm] + Glycine Betaine [cytoplasm]
   Genes: SLC6A12
   Evidence: PMID 12719981

31. Bicarbonate Transport (Na/Hco3 1:2 Symport) (2HCO3_NAt)
   2 Bicarbonate [extracellular] + Sodium [extracellular] <=> 2 Bicarbonate [cytoplasm] + Sodium [cytoplasm]
   Genes: SLC4A5 or SLC4A4 or SLC4A5 or SLC4A5 or SLC4A5
   Evidence: PMID 14722772

32. Bilirubin Monoglucuronide Transport via Bicarbonate Antiport (BILGLCURt)
   Bicarbonate [cytoplasm] + Mono(Glucosyluronic Acid)Bilirubin [extracellular] <=> Bicarbonate [extracellular] + Mono(Glucosyluronic Acid)Bilirubin [cytoplasm]
   Genes: SLCO1B1 or SLCO1B3
   Evidence: PMID 10358072, 12507753, 9334206

33. Cholate Transport via Bicarbonate Antiport (CHOLATEt)
   Bicarbonate [cytoplasm] + Cholate [extracellular] <=> Bicarbonate [extracellular] + Cholate [cytoplasm]
   Genes: SLCO1A2 or SLCO1B1
   Evidence: PMID 12507753, 9007731, 9334206

34. ABC Bile Acid Transporter (CHOLATEt3), EC 2.7.7.15
   H2O [cytoplasm] + ATP [cytoplasm] + Cholate [cytoplasm] => H+ [cytoplasm] + ADP [cytoplasm] + Orthophosphate [cytoplasm] + Cholate [extracellular]
   Genes: ABCC3 or ABCB11 or ABCC3 or ABCC3
   Evidence: PMID 9738950, 9806540, 9813153
   Note: for bile acid secretion into bile NJ

35. Resistance-Nodulation-Cell Division (Rnd) Tcdb:2.A.60.1.14 (r2139)
   Bicarbonate [cytoplasm] + Cholate [extracellular] + Reduced Glutathione [cytoplasm] <=> Bicarbonate [extracellular] + Cholate [cytoplasm] + Reduced Glutathione [extracellular]
   Genes: SLCO1A2
   Evidence: PMID 11076394, 11076396, 14579113

36. Resistance-Nodulation-Cell Division (Rnd) Tcdb:2.A.60.1.14 (r2140)
   Bicarbonate [cytoplasm] + Reduced Glutathione [cytoplasm] + Glycocholate [extracellular] <=> Bicarbonate [extracellular] + Reduced Glutathione [extracellular] + Glycocholate [cytoplasm]
   Genes: SLCO1A2
   Evidence: PMID 11076394, 11076396, 14579113

37. Glycocholate Transport via Bicarbonate Antiport (GCHOLAt)
   Bicarbonate [cytoplasm] + Glycocholate [extracellular] <=> Bicarbonate [extracellular] + Glycocholate [cytoplasm]
   Genes: SLCO1A2 or SLCO1B3 or SLCO1B1
   Evidence: PMID 12507753, 9007731, 9334206

38. ABC Bile Acid Transporter (GCHOLAt3)
   H2O [cytoplasm] + ATP [cytoplasm] + Glycocholate [cytoplasm] => H+ [cytoplasm] + ADP [cytoplasm] + Orthophosphate [cytoplasm] + Glycocholate [extracellular]
   Genes: ABCC3 or ABCB11 or ABCC3 or ABCC3 or ABCC11
   Evidence: PMID 9738950, 9806540, 9813153
   Note: for bile acid secretion into bile NJ

39. Resistance-Nodulation-Cell Division (Rnd) Tcdb:2.A.60.1.14 (r2154)
   Bicarbonate [cytoplasm] + Glycocholate [extracellular] + Glutathionyl-Leuc4 [cytoplasm] => Bicarbonate [extracellular] + Glycocholate [cytoplasm] + Glutathionyl-Leuc4 [extracellular]
   Genes: SLCO1A2
   Evidence: PMID 11076394, 11076396, 14579113

40. Resistance-Nodulation-Cell Division (Rnd) Tcdb:2.A.60.1.14 (r2482)
   Bicarbonate [extracellular] + Histamine [cytoplasm] + Glutathionyl-Leuc4 [extracellular] => Bicarbonate [cytoplasm] + Histamine [extracellular] + Glutathionyl-Leuc4 [cytoplasm]
   Genes: SLCO1A2
   Evidence: PMID 14579113

41. ATP-Binding Cassette (ABC) Tcdb:3.A.1.208.15 (r1531), EC 2.3.1.86
   H2O [cytoplasm] + ATP [cytoplasm] + Glutathionyl-Leuc4 [cytoplasm] => H+ [cytoplasm] + ADP [cytoplasm] + Orthophosphate [cytoplasm] + Glutathionyl-Leuc4 [extracellular]
   Genes: ABCC5
   Evidence: PMID 16858612

42. Resistance-Nodulation-Cell Division (Rnd) Tcdb:2.A.60.1.14 (r2485)
   Bicarbonate [extracellular] + Norepinephrine [cytoplasm] + Glutathionyl-Leuc4 [extracellular] => Bicarbonate [cytoplasm] + Norepinephrine [extracellular] + Glutathionyl-Leuc4 [cytoplasm]
   Genes: SLCO1A2
   Evidence: PMID 14579113

43. Resistance-Nodulation-Cell Division (Rnd) Tcdb:2.A.60.1.14 (r2151)
   Bicarbonate [cytoplasm] + Cholate [extracellular] + Glutathionyl-Leuc4 [cytoplasm] => Bicarbonate [extracellular] + Cholate [cytoplasm] + Glutathionyl-Leuc4 [extracellular]
   Genes: SLCO1A2
   Evidence: PMID 11076394, 11076396, 14579113

44. Resistance-Nodulation-Cell Division (Rnd) Tcdb:2.A.60.1.14 (r2488)
   Bicarbonate [extracellular] + Serotonin [cytoplasm] + Glutathionyl-Leuc4 [extracellular] => Bicarbonate [cytoplasm] + Serotonin [extracellular] + Glutathionyl-Leuc4 [cytoplasm]
   Genes: SLCO1A2
   Evidence: PMID 14579113

45. Resistance-Nodulation-Cell Division (Rnd) Tcdb:2.A.60.1.14 (r2157)
   Bicarbonate [cytoplasm] + Chenodeoxycholate [extracellular] + Glutathionyl-Leuc4 [cytoplasm] => Bicarbonate [extracellular] + Chenodeoxycholate [cytoplasm] + Glutathionyl-Leuc4 [extracellular]
   Genes: SLCO1A2
   Evidence: PMID 11076394, 11076396, 14579113

46. ATP-Binding Cassette (ABC) Tcdb:3.A.1.208.2 (r0993)
   H2O [cytoplasm] + ATP [cytoplasm] + Chenodeoxycholate [cytoplasm] => H+ [cytoplasm] + ADP [cytoplasm] + Orthophosphate [cytoplasm] + Chenodeoxycholate [extracellular]
   Genes: ABCC2
   Evidence: PMID 14716480, 15209530, 15297262

47. Resistance-Nodulation-Cell Division (Rnd) Tcdb:2.A.60.1.14 (r2158)
   Bicarbonate [cytoplasm] + Chenodeoxycholate [extracellular] + 1-(S-Glutathionyl)-2,4-Dinitrobenzene [cytoplasm] => Bicarbonate [extracellular] + Chenodeoxycholate [cytoplasm] + 1-(S-Glutathionyl)-2,4-Dinitrobenzene [extracellular]
   Genes: SLCO1A2
   Evidence: PMID 11076394, 11076396, 14579113

48. Resistance-Nodulation-Cell Division (Rnd) Tcdb:2.A.60.1.14 (r2483)
   Bicarbonate [extracellular] + Histamine [cytoplasm] + 1-(S-Glutathionyl)-2,4-Dinitrobenzene [extracellular] => Bicarbonate [cytoplasm] + Histamine [extracellular] + 1-(S-Glutathionyl)-2,4-Dinitrobenzene [cytoplasm]
   Genes: SLCO1A2
   Evidence: PMID 14579113

49. ATP-Binding Cassette (ABC) Tcdb:3.A.1.208.15 (r1532), EC 2.3.1.86
   H2O [cytoplasm] + ATP [cytoplasm] + 1-(S-Glutathionyl)-2,4-Dinitrobenzene [cytoplasm] => H+ [cytoplasm] + ADP [cytoplasm] + Orthophosphate [cytoplasm] + 1-(S-Glutathionyl)-2,4-Dinitrobenzene [extracellular]
   Genes: ABCC5
   Evidence: PMID 16858612

50. Resistance-Nodulation-Cell Division (Rnd) Tcdb:2.A.60.1.14 (r2486)
   Bicarbonate [extracellular] + Norepinephrine [cytoplasm] + 1-(S-Glutathionyl)-2,4-Dinitrobenzene [extracellular] => Bicarbonate [cytoplasm] + Norepinephrine [extracellular] + 1-(S-Glutathionyl)-2,4-Dinitrobenzene [cytoplasm]
   Genes: SLCO1A2
   Evidence: PMID 14579113

51. Resistance-Nodulation-Cell Division (Rnd) Tcdb:2.A.60.1.14 (r2152)
   Bicarbonate [cytoplasm] + Cholate [extracellular] + 1-(S-Glutathionyl)-2,4-Dinitrobenzene [cytoplasm] => Bicarbonate [extracellular] + Cholate [cytoplasm] + 1-(S-Glutathionyl)-2,4-Dinitrobenzene [extracellular]
   Genes: SLCO1A2
   Evidence: PMID 11076394, 11076396, 14579113

52. Resistance-Nodulation-Cell Division (Rnd) Tcdb:2.A.60.1.14 (r2489)
   Bicarbonate [extracellular] + Serotonin [cytoplasm] + 1-(S-Glutathionyl)-2,4-Dinitrobenzene [extracellular] => Bicarbonate [cytoplasm] + Serotonin [extracellular] + 1-(S-Glutathionyl)-2,4-Dinitrobenzene [cytoplasm]
   Genes: SLCO1A2
   Evidence: PMID 14579113

53. Resistance-Nodulation-Cell Division (Rnd) Tcdb:2.A.60.1.14 (r2155)
   Bicarbonate [cytoplasm] + Glycocholate [extracellular] + 1-(S-Glutathionyl)-2,4-Dinitrobenzene [cytoplasm] => Bicarbonate [extracellular] + Glycocholate [cytoplasm] + 1-(S-Glutathionyl)-2,4-Dinitrobenzene [extracellular]
   Genes: SLCO1A2
   Evidence: PMID 11076394, 11076396, 14579113

54. Resistance-Nodulation-Cell Division (Rnd) Tcdb:2.A.60.1.14 (r2492)
   Bicarbonate [extracellular] + Acetylcholine [cytoplasm] + 1-(S-Glutathionyl)-2,4-Dinitrobenzene [extracellular] => Bicarbonate [cytoplasm] + Acetylcholine [extracellular] + 1-(S-Glutathionyl)-2,4-Dinitrobenzene [cytoplasm]
   Genes: SLCO1A2
   Evidence: PMID 14579113

55. Resistance-Nodulation-Cell Division (Rnd) Tcdb:2.A.60.1.14 (r2161)
   Bicarbonate [cytoplasm] + Taurocholic acid [extracellular] + 1-(S-Glutathionyl)-2,4-Dinitrobenzene [cytoplasm] => Bicarbonate [extracellular] + Taurocholic acid [cytoplasm] + 1-(S-Glutathionyl)-2,4-Dinitrobenzene [extracellular]
   Genes: SLCO1A2
   Evidence: PMID 11076394, 11076396, 14579113

56. Resistance-Nodulation-Cell Division (Rnd) Tcdb:2.A.60.1.14 (r2495)
   Bicarbonate [extracellular] + Dopamine [cytoplasm] + 1-(S-Glutathionyl)-2,4-Dinitrobenzene [extracellular] => Bicarbonate [cytoplasm] + Dopamine [extracellular] + 1-(S-Glutathionyl)-2,4-Dinitrobenzene [cytoplasm]
   Genes: SLCO1A2
   Evidence: PMID 14579113

57. Resistance-Nodulation-Cell Division (Rnd) Tcdb:2.A.60.1.14 (r2164)
   Bicarbonate [cytoplasm] + Taurochenodeoxycholate [extracellular] + 1-(S-Glutathionyl)-2,4-Dinitrobenzene [cytoplasm] => Bicarbonate [extracellular] + Taurochenodeoxycholate [cytoplasm] + 1-(S-Glutathionyl)-2,4-Dinitrobenzene [extracellular]
   Genes: SLCO1A2
   Evidence: PMID 11076394, 11076396, 14579113

58. Dehydroepiandrosterone Sulfate Transport via Bicarbonate Antiport (DHEASt)
   Bicarbonate [cytoplasm] + 3Beta-Hydroxyandrost-5-En-17-One 3-Sulfate [extracellular] <=> Bicarbonate [extracellular] + 3Beta-Hydroxyandrost-5-En-17-One 3-Sulfate [cytoplasm]
   Genes: SLCO2B1 or SLCO1A2 or SLCO1B3 or SLCO1B1
   Evidence: PMID 12507753, 9007731, 9334206

59. Dheas Intracellular Transport (DHEAStr)
   3Beta-Hydroxyandrost-5-En-17-One 3-Sulfate [endoplasmic_reticulum] <=> 3Beta-Hydroxyandrost-5-En-17-One 3-Sulfate [cytoplasm]
   Note: specific mechanism not known NJ

60. Dhea Transport by ABCa11 (DHEASABCCte)
   H2O [cytoplasm] + ATP [cytoplasm] + 3Beta-Hydroxyandrost-5-En-17-One 3-Sulfate [cytoplasm] => H+ [cytoplasm] + ADP [cytoplasm] + Orthophosphate [cytoplasm] + 3Beta-Hydroxyandrost-5-En-17-One 3-Sulfate [extracellular]
   Genes: ABCC11

61. Estradiol Glucuronide Transport via Bicarbonate Antiport (ESTRADIOLGLCt)
   Bicarbonate [cytoplasm] + 17Beta-Estradiol 3-Glucosiduronic Acid [extracellular] <=> Bicarbonate [extracellular] + 17Beta-Estradiol 3-Glucosiduronic Acid [cytoplasm]
   Genes: SLCO1B3 or SLCO4A1 or SLCO1B1 or SLCO1A2 or SLCO1C1
   Evidence: PMID 12507753, 9007731, 9334206

62. 17-Beta-D-Glucuronide Transport (ATP-Dependent) (ESTRADIOLGLCt2)
   H2O [cytoplasm] + ATP [cytoplasm] + 17Beta-Estradiol 3-Glucosiduronic Acid [cytoplasm] => H+ [cytoplasm] + ADP [cytoplasm] + Orthophosphate [cytoplasm] + 17Beta-Estradiol 3-Glucosiduronic Acid [extracellular]
   Genes: ABCC4
   Evidence: PMID 11447229, 12637526, 12835412

63. 17Beta-Estradiol 3-Glucosiduronic Acid Transport by ABCa8 (ESTRAABCtc)
   H2O [cytoplasm] + ATP [cytoplasm] + 17Beta-Estradiol 3-Glucosiduronic Acid [extracellular] => H+ [cytoplasm] + ADP [cytoplasm] + Orthophosphate [cytoplasm] + 17Beta-Estradiol 3-Glucosiduronic Acid [cytoplasm]
   Genes: ABCA8

64. Transport of Estrone 3-Sulfate  via Bicarbonate Antiport (ESTRONESt)
   Bicarbonate [cytoplasm] + Estrone 3-Sulfate [extracellular] <=> Bicarbonate [extracellular] + Estrone 3-Sulfate [cytoplasm]
   Genes: SLCO2B1 or SLCO1B1 or SLCO1C1 or SLCO1A2 or SLCO3A1 or SLCO4A1 or SLCO1B3
   Evidence: PMID 12507753, 9007731, 9334206

65. Estrone-Sulphate Transport by ABCa11 (ESTROSABCCte)
   H2O [cytoplasm] + ATP [cytoplasm] + Estrone 3-Sulfate [cytoplasm] => H+ [cytoplasm] + ADP [cytoplasm] + Orthophosphate [cytoplasm] + Estrone 3-Sulfate [extracellular]
   Genes: ABCC11

66. Estrone-Sulphate Transport by ABCa8 (ESTRSABCtc)
   H2O [cytoplasm] + ATP [cytoplasm] + Estrone 3-Sulfate [extracellular] => H+ [cytoplasm] + ADP [cytoplasm] + Orthophosphate [cytoplasm] + Estrone 3-Sulfate [cytoplasm]
   Genes: ABCA8

67. Transport of Leukotriene C4 via Bicarbonate Antiport (LEUKTRC4t)
   Bicarbonate [cytoplasm] + Leukotriene C4 [extracellular] <=> Bicarbonate [extracellular] + Leukotriene C4 [cytoplasm]
   Genes: SLCO1B1 or SLCO1B3
   Evidence: PMID 10358072, 12507753, 9334206

68. Prostaglandin Transport via Bicarbonate Antiport (PROSTGD2t)
   Bicarbonate [cytoplasm] + Prostaglandin D2 [extracellular] <=> Bicarbonate [extracellular] + Prostaglandin D2 [cytoplasm]
   Genes: SLCO2A1
   Evidence: PMID 12507753, 8787677, 9334206

69. Prostaglandin Transport via Bicarbonate Antiport (PROSTGE1t)
   Bicarbonate [cytoplasm] + Prostaglandin E1 [extracellular] <=> Bicarbonate [extracellular] + Prostaglandin E1 [cytoplasm]
   Genes: SLCO2A1
   Evidence: PMID 12507753, 8787677, 9334206

70. Prostaglandin Transport via Bicarbonate Antiport (PROSTGE2t)
   Bicarbonate [cytoplasm] + Prostaglandin E2 [extracellular] <=> Bicarbonate [extracellular] + Prostaglandin E2 [cytoplasm]
   Genes: SLCO4A1 or SLCO2A1 or SLCO3A1 or SLCO1A2
   Evidence: PMID 12507753, 8787677, 9334206

71. Prostaglandin H2 Transport (PROSTGH2t)
   Bicarbonate [cytoplasm] + Prostaglandin H2 [extracellular] <=> Bicarbonate [extracellular] + Prostaglandin H2 [cytoplasm]
   Evidence: PMID 12827517, 12883891, 9187257

72. Prostaglandin I2 Transport (PROSTGI2t)
   Bicarbonate [cytoplasm] + Prostaglandin I2 [extracellular] <=> Bicarbonate [extracellular] + Prostaglandin I2 [cytoplasm]
   Evidence: PMID 12827517, 12883891, 9187257

73. Taurocholate Transport via Bicarbonate Antiport (TCHOLAt)
   Bicarbonate [cytoplasm] + Taurocholic acid [extracellular] <=> Bicarbonate [extracellular] + Taurocholic acid [cytoplasm]
   Genes: SLCO4A1 or SLCO1A2 or SLCO1B3 or SLCO1B1
   Evidence: PMID 12507753, 9007731, 9334206

74. T4 Transport via Bicarbonate Antiport (THYOXt)
   Bicarbonate [cytoplasm] + L-Thyroxine [extracellular] <=> Bicarbonate [extracellular] + L-Thyroxine [cytoplasm]
   Genes: SLCO1C1 or SLCO1A2 or SLCO4A1 or SLCO1B1
   Evidence: PMID 12507753, 9007731, 9334206

75. T3 Transport via Bicarbonate Antiport (TRIODTHYt)
   Bicarbonate [cytoplasm] + 3,3,5-Triiodo-L-Thyronine [extracellular] <=> Bicarbonate [extracellular] + 3,3,5-Triiodo-L-Thyronine [cytoplasm]
   Genes: SLCO1B3 or SLCO4A1 or SLCO1B1 or SLCO1A2 or SLCO1C1
   Evidence: PMID 12507753, 9007731, 9334206

76. Anion Exchanger (Ae) Tcdb:2.A.31.2.8 (r1538)
   Bicarbonate [extracellular] + 2 Sodium [extracellular] => Bicarbonate [cytoplasm] + 2 Sodium [cytoplasm]
   Genes: SLC4A5
   Evidence: PMID 14722772

77. Oxalate Transport via Bicarbonate Antiport (OXAHCOtex)
   2 Bicarbonate [cytoplasm] + Oxalate [extracellular] => 2 Bicarbonate [extracellular] + Oxalate [cytoplasm]
   Genes: SLC26A2 or SLC26A1 or SLC26A1 or SLC26A1 or SLC26A3
   Evidence: PMID 12759755

78. Resistance-Nodulation-Cell Division (Rnd) Tcdb:2.A.60.1.14 (r2141)
   Bicarbonate [cytoplasm] + Reduced Glutathione [cytoplasm] + Taurocholic acid [extracellular] <=> Bicarbonate [extracellular] + Reduced Glutathione [extracellular] + Taurocholic acid [cytoplasm]
   Genes: SLCO1A2
   Evidence: PMID 11076394, 11076396, 14579113

79. Resistance-Nodulation-Cell Division (Rnd) Tcdb:2.A.60.1.14 (r2142)
   Bicarbonate [cytoplasm] + Reduced Glutathione [cytoplasm] + Taurochenodeoxycholate [extracellular] <=> Bicarbonate [extracellular] + Reduced Glutathione [extracellular] + Taurochenodeoxycholate [cytoplasm]
   Genes: SLCO1A2
   Evidence: PMID 11076394, 11076396, 14579113

80. Resistance-Nodulation-Cell Division (Rnd) Tcdb:2.A.60.1.14 (r2143)
   Bicarbonate [cytoplasm] + Reduced Glutathione [cytoplasm] + Lithocholate [extracellular] <=> Bicarbonate [extracellular] + Reduced Glutathione [extracellular] + Lithocholate [cytoplasm]
   Genes: SLCO1A2
   Evidence: PMID 11076394, 11076396, 14579113

81. Transport of Lithocholate, Active Transport (C03990ATP), EC 6.3.2.11
   H2O [cytoplasm] + ATP [cytoplasm] + Lithocholate [cytoplasm] => H+ [cytoplasm] + ADP [cytoplasm] + Orthophosphate [cytoplasm] + Lithocholate [extracellular]
   Genes: ABCB11 or ABCC3 or ABCC11
   Evidence: PMID 19498215

82. Resistance-Nodulation-Cell Division (Rnd) Tcdb:2.A.60.1.14 (r2166)
   Bicarbonate [cytoplasm] + Glutathionyl-Leuc4 [cytoplasm] + Lithocholate [extracellular] => Bicarbonate [extracellular] + Glutathionyl-Leuc4 [extracellular] + Lithocholate [cytoplasm]
   Genes: SLCO1A2
   Evidence: PMID 11076394, 11076396, 14579113

83. Resistance-Nodulation-Cell Division (Rnd) Tcdb:2.A.60.1.14 (r2491)
   Bicarbonate [extracellular] + Acetylcholine [cytoplasm] + Glutathionyl-Leuc4 [extracellular] => Bicarbonate [cytoplasm] + Acetylcholine [extracellular] + Glutathionyl-Leuc4 [cytoplasm]
   Genes: SLCO1A2
   Evidence: PMID 14579113

84. Resistance-Nodulation-Cell Division (Rnd) Tcdb:2.A.60.1.14 (r2160)
   Bicarbonate [cytoplasm] + Taurocholic acid [extracellular] + Glutathionyl-Leuc4 [cytoplasm] => Bicarbonate [extracellular] + Taurocholic acid [cytoplasm] + Glutathionyl-Leuc4 [extracellular]
   Genes: SLCO1A2
   Evidence: PMID 11076394, 11076396, 14579113

85. Resistance-Nodulation-Cell Division (Rnd) Tcdb:2.A.60.1.14 (r2494)
   Bicarbonate [extracellular] + Dopamine [cytoplasm] + Glutathionyl-Leuc4 [extracellular] => Bicarbonate [cytoplasm] + Dopamine [extracellular] + Glutathionyl-Leuc4 [cytoplasm]
   Genes: SLCO1A2
   Evidence: PMID 14579113

86. Resistance-Nodulation-Cell Division (Rnd) Tcdb:2.A.60.1.14 (r2163)
   Bicarbonate [cytoplasm] + Taurochenodeoxycholate [extracellular] + Glutathionyl-Leuc4 [cytoplasm] => Bicarbonate [extracellular] + Taurochenodeoxycholate [cytoplasm] + Glutathionyl-Leuc4 [extracellular]
   Genes: SLCO1A2
   Evidence: PMID 11076394, 11076396, 14579113

87. Resistance-Nodulation-Cell Division (Rnd) Tcdb:2.A.60.1.14 (r2144)
   Bicarbonate [cytoplasm] + Reduced Glutathione [cytoplasm] + Taurolithocholate [extracellular] <=> Bicarbonate [extracellular] + Reduced Glutathione [extracellular] + Taurolithocholate [cytoplasm]
   Genes: SLCO1A2
   Evidence: PMID 11076394, 11076396, 14579113

88. Resistance-Nodulation-Cell Division (Rnd) Tcdb:2.A.60.1.14 (r2145)
   Bicarbonate [cytoplasm] + Reduced Glutathione [cytoplasm] + Glycolithocholate [extracellular] <=> Bicarbonate [extracellular] + Reduced Glutathione [extracellular] + Glycolithocholate [cytoplasm]
   Genes: SLCO1A2
   Evidence: PMID 11076394, 11076396, 14579113

89. Resistance-Nodulation-Cell Division (Rnd) Tcdb:2.A.60.1.14 (r2149)
   Bicarbonate [cytoplasm] + Reduced Glutathione [cytoplasm] + Sulfoglycolithocholate [extracellular] <=> Bicarbonate [extracellular] + Reduced Glutathione [extracellular] + Sulfoglycolithocholate [cytoplasm]
   Genes: SLCO1A2
   Evidence: PMID 11076394, 11076396, 14579113

90. Resistance-Nodulation-Cell Division (Rnd) Tcdb:2.A.60.1.14 (r2150)
   Bicarbonate [cytoplasm] + Reduced Glutathione [cytoplasm] + Sulfotaurolithocholate [extracellular] <=> Bicarbonate [extracellular] + Reduced Glutathione [extracellular] + Sulfotaurolithocholate [cytoplasm]
   Genes: SLCO1A2
   Evidence: PMID 11076394, 11076396, 14579113

91. Resistance-Nodulation-Cell Division (Rnd) Tcdb:2.A.60.1.14 (r2193)
   Bicarbonate [cytoplasm] + Bilirubin [extracellular] + Reduced Glutathione [cytoplasm] <=> Bicarbonate [extracellular] + Bilirubin [cytoplasm] + Reduced Glutathione [extracellular]
   Genes: SLCO1A2
   Evidence: PMID 11076394, 11076396, 14579113

92. Resistance-Nodulation-Cell Division (Rnd) Tcdb:2.A.60.1.14 (r2194)
   Bicarbonate [cytoplasm] + Reduced Glutathione [cytoplasm] + L-Thyroxine [extracellular] <=> Bicarbonate [extracellular] + Reduced Glutathione [extracellular] + L-Thyroxine [cytoplasm]
   Genes: SLCO1A2
   Evidence: PMID 11076394, 11076396, 14579113

93. Resistance-Nodulation-Cell Division (Rnd) Tcdb:2.A.60.1.14 (r2195)
   Bicarbonate [cytoplasm] + Reduced Glutathione [cytoplasm] + 3,3,5-Triiodo-L-Thyronine [extracellular] <=> Bicarbonate [extracellular] + Reduced Glutathione [extracellular] + 3,3,5-Triiodo-L-Thyronine [cytoplasm]
   Genes: SLCO1A2
   Evidence: PMID 11076394, 11076396, 14579113

94. Resistance-Nodulation-Cell Division (Rnd) Tcdb:2.A.60.1.14 (r2196)
   Bicarbonate [cytoplasm] + Reduced Glutathione [cytoplasm] + 3,3',5'-Triiodothyronine [extracellular] <=> Bicarbonate [extracellular] + Reduced Glutathione [extracellular] + 3,3',5'-Triiodothyronine [cytoplasm]
   Genes: SLCO1A2
   Evidence: PMID 11076394, 11076396, 14579113

95. Resistance-Nodulation-Cell Division (Rnd) Tcdb:2.A.60.1.14 (r2197)
   Bicarbonate [cytoplasm] + Reduced Glutathione [cytoplasm] + Prostaglandin E2 [extracellular] <=> Bicarbonate [extracellular] + Prostaglandin E2 [cytoplasm] + Reduced Glutathione [extracellular]
   Genes: SLCO1A2
   Evidence: PMID 11076394, 11076396, 14579113

96. Resistance-Nodulation-Cell Division (Rnd) Tcdb:2.A.60.1.5 (r2199)
   Bicarbonate [cytoplasm] + Bis(Beta-Glucosyluronate)Bilirubin [extracellular] + Reduced Glutathione [cytoplasm] <=> Bicarbonate [extracellular] + Bis(Beta-Glucosyluronate)Bilirubin [cytoplasm] + Reduced Glutathione [extracellular]
   Genes: SLCO1B1
   Evidence: PMID 11076394, 11076396, 14579113

97. Bilirubin Beta-Diglucuronide Transport Mdr (BILDGLCURte)
   H2O [cytoplasm] + ATP [cytoplasm] + Bis(Beta-Glucosyluronate)Bilirubin [cytoplasm] => H+ [cytoplasm] + ADP [cytoplasm] + Orthophosphate [cytoplasm] + Bis(Beta-Glucosyluronate)Bilirubin [extracellular]
   Genes: ABCC1 or ABCC2 or ABCC3

98. Resistance-Nodulation-Cell Division (Rnd) Tcdb:2.A.60.1.5 (r2200)
   Bicarbonate [cytoplasm] + Reduced Glutathione [cytoplasm] + 9S,11,15S-Trihydroxy-Thromboxa-5Z,13E-Dien-1-Oic Acid [extracellular] <=> Bicarbonate [extracellular] + Reduced Glutathione [extracellular] + 9S,11,15S-Trihydroxy-Thromboxa-5Z,13E-Dien-1-Oic Acid [cytoplasm]
   Genes: SLCO1B1
   Evidence: PMID 11076394, 11076396, 14579113

99. Resistance-Nodulation-Cell Division (Rnd) Tcdb:2.A.60.1.14 (r2308)
   Bicarbonate [cytoplasm] + Reduced Glutathione [cytoplasm] + Histamine [extracellular] <=> Bicarbonate [extracellular] + Reduced Glutathione [extracellular] + Histamine [cytoplasm]
   Genes: SLCO1A2
   Evidence: PMID 14579113

100. Resistance-Nodulation-Cell Division (Rnd) Tcdb:2.A.60.1.14 (r2309)
   Bicarbonate [cytoplasm] + Reduced Glutathione [cytoplasm] + Norepinephrine [extracellular] <=> Bicarbonate [extracellular] + Norepinephrine [cytoplasm] + Reduced Glutathione [extracellular]
   Genes: SLCO1A2
   Evidence: PMID 14579113

101. Resistance-Nodulation-Cell Division (Rnd) Tcdb:2.A.60.1.14 (r2310)
   Bicarbonate [cytoplasm] + Reduced Glutathione [cytoplasm] + Serotonin [extracellular] <=> Bicarbonate [extracellular] + Serotonin [cytoplasm] + Reduced Glutathione [extracellular]
   Genes: SLCO1A2
   Evidence: PMID 14579113

102. Resistance-Nodulation-Cell Division (Rnd) Tcdb:2.A.60.1.14 (r2311)
   Bicarbonate [cytoplasm] + Acetylcholine [extracellular] + Reduced Glutathione [cytoplasm] <=> Bicarbonate [extracellular] + Acetylcholine [cytoplasm] + Reduced Glutathione [extracellular]
   Genes: SLCO1A2
   Evidence: PMID 14579113

103. Resistance-Nodulation-Cell Division (Rnd) Tcdb:2.A.60.1.14 (r2493)
   Bicarbonate [extracellular] + Acetylcholine [cytoplasm] + S-Glutathionyl-Ethacrynic-Acid [extracellular] => Bicarbonate [cytoplasm] + Acetylcholine [extracellular] + S-Glutathionyl-Ethacrynic-Acid [cytoplasm]
   Genes: SLCO1A2
   Evidence: PMID 14579113

104. ATP-Binding Cassette (ABC) Tcdb:3.A.1.208.15 (r1533), EC 2.3.1.86
   H2O [cytoplasm] + ATP [cytoplasm] + S-Glutathionyl-Ethacrynic-Acid [cytoplasm] => H+ [cytoplasm] + ADP [cytoplasm] + Orthophosphate [cytoplasm] + S-Glutathionyl-Ethacrynic-Acid [extracellular]
   Genes: ABCC5
   Evidence: PMID 16858612

105. Resistance-Nodulation-Cell Division (Rnd) Tcdb:2.A.60.1.14 (r2484)
   Bicarbonate [extracellular] + Histamine [cytoplasm] + S-Glutathionyl-Ethacrynic-Acid [extracellular] => Bicarbonate [cytoplasm] + Histamine [extracellular] + S-Glutathionyl-Ethacrynic-Acid [cytoplasm]
   Genes: SLCO1A2
   Evidence: PMID 14579113

106. Resistance-Nodulation-Cell Division (Rnd) Tcdb:2.A.60.1.14 (r2153)
   Bicarbonate [cytoplasm] + Cholate [extracellular] + S-Glutathionyl-Ethacrynic-Acid [cytoplasm] => Bicarbonate [extracellular] + Cholate [cytoplasm] + S-Glutathionyl-Ethacrynic-Acid [extracellular]
   Genes: SLCO1A2
   Evidence: PMID 11076394, 11076396, 14579113

107. Resistance-Nodulation-Cell Division (Rnd) Tcdb:2.A.60.1.14 (r2487)
   Bicarbonate [extracellular] + Norepinephrine [cytoplasm] + S-Glutathionyl-Ethacrynic-Acid [extracellular] => Bicarbonate [cytoplasm] + Norepinephrine [extracellular] + S-Glutathionyl-Ethacrynic-Acid [cytoplasm]
   Genes: SLCO1A2
   Evidence: PMID 14579113

108. Resistance-Nodulation-Cell Division (Rnd) Tcdb:2.A.60.1.14 (r2156)
   Bicarbonate [cytoplasm] + Glycocholate [extracellular] + S-Glutathionyl-Ethacrynic-Acid [cytoplasm] => Bicarbonate [extracellular] + Glycocholate [cytoplasm] + S-Glutathionyl-Ethacrynic-Acid [extracellular]
   Genes: SLCO1A2
   Evidence: PMID 11076394, 11076396, 14579113

109. Resistance-Nodulation-Cell Division (Rnd) Tcdb:2.A.60.1.14 (r2490)
   Bicarbonate [extracellular] + Serotonin [cytoplasm] + S-Glutathionyl-Ethacrynic-Acid [extracellular] => Bicarbonate [cytoplasm] + Serotonin [extracellular] + S-Glutathionyl-Ethacrynic-Acid [cytoplasm]
   Genes: SLCO1A2
   Evidence: PMID 14579113

110. Resistance-Nodulation-Cell Division (Rnd) Tcdb:2.A.60.1.14 (r2159)
   Bicarbonate [cytoplasm] + Chenodeoxycholate [extracellular] + S-Glutathionyl-Ethacrynic-Acid [cytoplasm] => Bicarbonate [extracellular] + Chenodeoxycholate [cytoplasm] + S-Glutathionyl-Ethacrynic-Acid [extracellular]
   Genes: SLCO1A2
   Evidence: PMID 11076394, 11076396, 14579113

111. Resistance-Nodulation-Cell Division (Rnd) Tcdb:2.A.60.1.14 (r2496)
   Bicarbonate [extracellular] + Dopamine [cytoplasm] + S-Glutathionyl-Ethacrynic-Acid [extracellular] => Bicarbonate [cytoplasm] + Dopamine [extracellular] + S-Glutathionyl-Ethacrynic-Acid [cytoplasm]
   Genes: SLCO1A2
   Evidence: PMID 14579113

112. Resistance-Nodulation-Cell Division (Rnd) Tcdb:2.A.60.1.14 (r2162)
   Bicarbonate [cytoplasm] + Taurocholic acid [extracellular] + S-Glutathionyl-Ethacrynic-Acid [cytoplasm] => Bicarbonate [extracellular] + Taurocholic acid [cytoplasm] + S-Glutathionyl-Ethacrynic-Acid [extracellular]
   Genes: SLCO1A2
   Evidence: PMID 11076394, 11076396, 14579113

113. Resistance-Nodulation-Cell Division (Rnd) Tcdb:2.A.60.1.14 (r2312)
   Bicarbonate [cytoplasm] + Reduced Glutathione [cytoplasm] + Dopamine [extracellular] <=> Bicarbonate [extracellular] + Dopamine [cytoplasm] + Reduced Glutathione [extracellular]
   Genes: SLCO1A2
   Evidence: PMID 14579113

114. Transport of Dopamine  via Sodium Symport (1:2), Reversible (DOPAt4_2_r)
   2 Sodium [extracellular] + Dopamine [extracellular] <=> 2 Sodium [cytoplasm] + Dopamine [cytoplasm]
   Genes: SLC6A2 or SLC6A3
   Evidence: PMID 12719981

115. Transport of Dopamine via Uniport (DOPAtu)
   Dopamine [extracellular] <=> Dopamine [cytoplasm]
   Genes: SLC22A3 or SLC22A2 or SLC22A2 or SLC22A5

116. Secretion of Dopamine via Secretory Vesicle (ATP Driven) (DOPAVESSEC), EC 2.1.1.6
   H2O [cytoplasm] + ATP [cytoplasm] + Dopamine [cytoplasm] => H+ [cytoplasm] + ADP [cytoplasm] + Orthophosphate [cytoplasm] + Dopamine [extracellular]
   Genes: SLC18A1 or SLC18A2
   Evidence: PMID 12827358, 15383652

117. Dopa Transport by Ent4 (DOPAENT4tc)
   H+ [extracellular] + Dopamine [extracellular] <=> H+ [cytoplasm] + Dopamine [cytoplasm]
   Genes: SLC29A4

118. Resistance-Nodulation-Cell Division (Rnd) Tcdb:2.A.60.1.2 (r2313)
   Bicarbonate [cytoplasm] + Arachidonate [extracellular] + Reduced Glutathione [cytoplasm] <=> Bicarbonate [extracellular] + Arachidonate [cytoplasm] + Reduced Glutathione [extracellular]
   Genes: SLCO2A1
   Evidence: PMID 11076394, 11076396, 14579113

119. Fatty Acid Transport via Diffusion (ARACHDt2)
   Arachidonate [extracellular] <=> Arachidonate [cytoplasm]
   Genes: SLC27A5
   Evidence: PMID 11788354, 12864740

120. Fatty Acid Electroneutral Transport (FATP5t)
   Sodium [cytoplasm] + Arachidonate [cytoplasm] <=> Sodium [extracellular] + Arachidonate [extracellular]
   Genes: SLC27A5
   Evidence: PMID 10479480, 12856180, 15522816
   Note: electroneutral transport NJ

121. Arachidonate (N-C18:1) Transport by FATP (ARACHDFATPtc)
   ATP [cytoplasm] + CoA [cytoplasm] + Arachidonate [extracellular] => AMP [cytoplasm] + Diphosphate [cytoplasm] + Arachidonoyl Coenzyme A [cytoplasm]
   Genes: SLC27A1 or SLC27A4

122. ATP-Binding Cassette (ABC) Tcdb:3.A.1.211.1 (r1514), EC 1.3.3.6
   H2O [cytoplasm] + ATP [cytoplasm] + Arachidonate [cytoplasm] => H+ [cytoplasm] + ADP [cytoplasm] + Orthophosphate [cytoplasm] + Arachidonate [extracellular]
   Genes: ABCA1
   Evidence: PMID 16858612

123. Resistance-Nodulation-Cell Division (Rnd) Tcdb:2.A.60.1.2 (r2314)
   Bicarbonate [cytoplasm] + Reduced Glutathione [cytoplasm] + Leukotriene D4 [extracellular] <=> Bicarbonate [extracellular] + Reduced Glutathione [extracellular] + Leukotriene D4 [cytoplasm]
   Genes: SLCO2A1
   Evidence: PMID 11076394, 11076396, 14579113